Pathway: Nitrogen cycle - Yersinia mollaretii
KEGG pathway ymo01310
Organism: Yersinia mollaretii (Prokaryotes > Bacteria > Enterobacteria > Yersinia)
Derived from the reference map by orthology, which does not show that the pathway is active here.
Class: Pathway map

This map is essentially the same as map00910 Nitrogen metabolism, but an emphasis here is how chemical compounds are transformed as a biogeochemical cycle and how different microorganisms are involved in specific transformation processes represented by KEGG module M numbers. They include: nitrogen fixation of converting atmospheric nitrogen to ammonia by diazotrophs, such as Rhizobium and Klebsiella, nitrification or oxidation of ammonia to nitrite and nitrate by denitrifying bacteria, such as Nitrosospira, denitrification or reduction of nitrate ultimately to molecular nitrogen by denitrifying bacteria, such as Pseudomonas, dissimilatory nitrate reduction from nitrate to ammonia by many bacteria including Enterobacteria, and annamox or anaerobic ammonium oxidation for conversion of nitrite and ammonium ion directly to molecular nitrogen by certain Planctomycetota. In the nitrogen cycle, eukaryotes are involved only in the energy-consuming assimilatory nitrate reduction. More details of organism groups responsible for each transformation step can be viewed from Taxonomy mapping.

## Dissimilatory nitrate reduction, nitrate => ammonia (module M00530, complete in this genome)
1) Nitrate => Nitrite. Nitrite + Acceptor + H2O <=> Nitrate + Reduced acceptor (R00798, EC 1.7.99.-). Catalysed by nitrate reductase (cytochrome): napA (HRD69_19340); nitrate reductase (cytochrome), electron transfer subunit: napB (HRD69_19335). Alternatively: 2 Ferrocytochrome + Nitrate <=> 2 Ferricytochrome + Nitrite + H2O (R03071, EC 1.9.6.1). Catalysed by nitrate reductase (cytochrome): napA.
2) Nitrite => Ammonia. Ammonia + 3 NAD+ + 2 H2O <=> Nitrite + 3 NADH + 3 H+ (R00787, EC 1.7.1.15). Catalysed by nitrite reductase (NADH) large subunit: HRD69_06645; nitrite reductase (NADH) small subunit: nirD (HRD69_06640). Alternatively: Ammonia + 2 H2O + 6 Ferricytochrome c <=> Nitrite + 6 Ferrocytochrome c + 6 H+ (R05712, EC 1.7.2.2). Catalysed by nitrite reductase (cytochrome c-552): nrfA (HRD69_17535).

## Modules complete in this genome
Dissimilatory nitrate reduction, nitrate => ammonia (M00530)
